Cardiolipin Biosynthesis CL(8:0/17:0/22:0/i-22:0) (SMP0224084, PW225778)

Organism: Homo sapiens
Category: Metabolite Pathway / Metabolic

Summary
Cardiolipin (CL) is an important component of the inner mitochondrial membrane where it constitutes about 20% of the total lipid composition. It is essential for the optimal function of numerous enzymes that are involved in mitochondrial energy metabolism (Wikipedia). Cardiolipin biosynthesis occurs mainly in the mitochondria, but there also exists an alternative synthesis route for CDP-diacylglycerol that takes place in the endoplasmic reticulum. This second route may supplement this pathway. All membrane-localized enzymes are coloured dark green in the image. First, dihydroxyacetone phosphate (or glycerone phosphate) from glycolysis is used by the cytosolic enzyme glycerol-3-phosphate dehydrogenase [NAD(+)] to synthesize sn-glycerol 3-phosphate. Second, the mitochondrial outer membrane enzyme glycerol-3-phosphate acyltransferase esterifies an acyl-group to the sn-1 position of sn-glycerol 3-phosphate to form 1-acyl-sn-glycerol 3-phosphate (lysophosphatidic acid or LPA). Third, the enzyme 1-acyl-sn-glycerol-3-phosphate acyltransferase converts LPA into phosphatidic acid (PA or 1,2-diacyl-sn-glycerol 3-phosphate) by esterifying an acyl-group to the sn-2 position of the glycerol backbone. PA is then transferred to the inner mitochondrial membrane to continue cardiolipin synthesis. Fourth, magnesium-dependent phosphatidate cytidylyltransferase catalyzes the conversion of PA into CDP-diacylglycerol. Fifth, CDP-diacylglycerol--glycerol-3-phosphate 3-phosphatidyltransferase synthesizes phosphatidylglycerophosphate (PGP). Sixth, phosphatidylglycerophosphatase and protein-tyrosine phosphatase dephosphorylates PGP to form phosphatidylglycerol (PG). Last, cardiolipin synthase catalyzes the synthesis of cardiolipin by transferring a phosphatidyl group from a second CDP-diacylglycerol to PG. It requires a divalent metal cation cofactor.

References
PMID 16678169, PMID 21173190, PMID 22409430, PMID 16460752, PMID 24549054, PMID 7772607, PMID 14702039, PMID 17974005